One subsystem of AGORA2 Escherichia coli O157 H7 str EC1212, a genome-scale metabolic model of Escherichia coli O157 H7 str EC1212, version 2.01: 36 reactions and 22 genes.

reaction | equation | compartment | EC | gene rule | PMID
Ethanolamine ammonia-lyase | Ethanolamine → Acetaldehyde + Ammonium | cytosol | 4.3.1.7 | ECOD_RS08035 or ECOD_RS08040 | -
glucosamine-1-phosphate N-acetyltransferase | Acetyl-CoA + D-Glucosamine 1-phosphate → N-Acetyl-D-glucosamine 1-phosphate + CoA + H+ | cytosol | 2.3.1.157 | 941435.3.2602_5_4.peg | -
glutamine synthetase (uaaAgld) | ATP + Ammonium + Undecaprenyl-diphospho-N-acetylmuramoyl-(N-acetylglucosamine)-L-alanyl-D-glutamyl-L-lysyl-D-alanyl-D-alanine → ADP + H+ + phosphate + Undecaprenyl-diphospho-N-acetylmuramoyl-(N-acetylglucosamine)-L-alanyl-D-glutaminyl-L-lysyl-D-alanyl-D-alanine | cytosol | 6.3.1.2 | ECOD_RS13705 | -
3-hydroxybutyryl-CoA dehydrogenase | 3-hydroxyadipyl-CoA + NAD+ → 2 H+ + NADH + 3-Oxoadipyl-CoA | cytosol | 1.1.1.157 | - | -
Hexadecanoyl(palmitoyl)-glycerol-3-phosphate O-acyltransferase | Glycerol 3-phosphate + fa6coa,Iso-C16:0 CoA Isohexadecanoyl-CoA ⇌ 1-hexadecanoyl-sn-glycerol 3-phosphate + CoA | cytosol | - | ECOD_RS14635 or (ECOD_RS05110 and ECOD_RS08465) | -
phosphoglucosamine mutase | D-Glucosamine 1-phosphate ⇌ D-Glucosamine 6-phosphate | cytosol | 5.4.2.10 | 941435.3.4540_3.peg | -
Stearoyl-glycerol-3-phosphate O-acyltransferase | Glycerol 3-phosphate + Stearoyl-CoA (n-C18:0CoA) → 1-octadecanoyl-sn-glycerol 3-phosphate + CoA | cytosol | - | ECOD_RS14635 or (ECOD_RS05110 and ECOD_RS08465) | -
Tetradecanoyl-CoA(myristoyl)-glycerol-3-phosphate O-acyltransferase | Glycerol 3-phosphate + Tetradecanoyl-CoA (n-C14:0CoA) ⇌ 1-tetradecanoyl-sn-glycerol 3-phosphate + CoA | cytosol | - | ECOD_RS14635 or (ECOD_RS05110 and ECOD_RS08465) | -
dTDP-4-amino-4,6-dideoxy-D-glucose transaminase | dTDP-4-dehydro-6-deoxy-alpha-D-glucose(2-) + L-glutamate → 2-Oxoglutarate + dTDP-4-amino-4,6-dideoxy-D-galactose | cytosol | 2.6.1.59 | ECOD_RS13305 | -
dTDP-4-amino-4,6-dideoxy-D-glucose acetyltransferase | Acetyl-CoA + dTDP-4-amino-4,6-dideoxy-D-galactose → CoA + dTDP-4-acetamido-4,6-dideoxy-D-galactose + H+ | cytosol | 2.3.1.210 | ECOD_RS13300 | -
DTDP-4-Dehydrorhamnose 3, 5-Epimerase | dTDP-4-dehydro-6-deoxy-alpha-D-glucose(2-) → dTDP-4-dehydro-6-deoxy-L-mannose(2-) | cytosol | 5.1.3.13 | - | -
myristoyl-lipoteichoic acid synthesis (n=24), linked, N-acetylglucosamine substituted | Myristoyllipoteichoic acid (n=24), linked, unsubstituted + 24 UDP-N-acetyl-alpha-D-glucosamine(2-) ⇌ 24 H+ + Myristoyllipoteichoic acid (n=24), linked, N-acetyl-D-glucosamine + 24 UDP | cytosol | 2.7.8.- | ECOD_RS13270 | -
palmitoyl-lipoteichoic acid synthesis (n=24), linked, N-acetylglucosamine substituted | Palmitoyllipoteichoic acid (n=24), linked, unsubstituted + 24 UDP-N-acetyl-alpha-D-glucosamine(2-) ⇌ 24 H+ + Palmitoyllipoteichoic acid (n=24), linked, N-acetyl-D-glucosamine + 24 UDP | cytosol | 2.7.8.- | ECOD_RS13270 | -
stearoyl-lipoteichoic acid synthesis (n=24), linked, N-acetylglucosamine substituted | Stearoyllipoteichoic acid (n=24), linked, unsubstituted + 24 UDP-N-acetyl-alpha-D-glucosamine(2-) ⇌ 24 H+ + Stearoyllipoteichoic acid (n=24), linked, N-acetyl-D-glucosamine + 24 UDP | cytosol | 2.7.8.- | ECOD_RS13270 | -
anteisopentadecanoyl-lipoteichoic acid synthesis (n=24), linked, N-acetylglucosamine substituted | Anteisopentadecanoyllipoteichoic acid (n=24), linked, unsubstituted + 24 UDP-N-acetyl-alpha-D-glucosamine(2-) ⇌ Anteisopentadecanoyllipoteichoic acid (n=24), linked, N-acetyl-D-glucosamine + 24 H+ + 24 UDP | cytosol | 2.7.8.- | ECOD_RS13270 | -
anteisoheptadecanoyl-lipoteichoic acid synthesis (n=24), linked, N-acetylglucosamine substituted | Anteisoheptadecanoyllipoteichoic acid (n=24), linked, unsubstituted + 24 UDP-N-acetyl-alpha-D-glucosamine(2-) ⇌ Anteisoheptadecanoyllipoteichoic acid (n=24), linked, N-acetyl-D-glucosamine + 24 H+ + 24 UDP | cytosol | 2.7.8.- | ECOD_RS13270 | -
isotetradecanoyl-lipoteichoic acid synthesis (n=24), linked, N-acetylglucosamine substituted | Isotetradecanoyllipoteichoic acid (n=24), linked, unsubstituted + 24 UDP-N-acetyl-alpha-D-glucosamine(2-) ⇌ 24 H+ + Isotetradecanoyllipoteichoic acid (n=24), linked, N-acetyl-D-glucosamine + 24 UDP | cytosol | 2.7.8.- | ECOD_RS13270 | -
isopentadecanoyl-lipoteichoic acid synthesis (n=24), linked, N-acetylglucosamine substituted | Isopentadecanoyllipoteichoic acid (n=24), linked, unsubstituted + 24 UDP-N-acetyl-alpha-D-glucosamine(2-) ⇌ 24 H+ + Isopentadecanoyllipoteichoic acid (n=24), linked, N-acetyl-D-glucosamine + 24 UDP | cytosol | 2.7.8.- | ECOD_RS13270 | -
isohexadecanoyl-lipoteichoic acid synthesis (n=24), linked, N-acetylglucosamine substituted | Isohexadecanoyllipoteichoic acid (n=24), linked, unsubstituted + 24 UDP-N-acetyl-alpha-D-glucosamine(2-) ⇌ 24 H+ + Isohexadecanoyllipoteichoic acid (n=24), linked, N-acetyl-D-glucosamine + 24 UDP | cytosol | 2.7.8.- | ECOD_RS13270 | -
isoheptadecanoyl-lipoteichoic acid synthesis (n=24), linked, N-acetylglucosamine substituted | Isoheptadecanoyllipoteichoic acid (n=24), linked, unsubstituted + 24 UDP-N-acetyl-alpha-D-glucosamine(2-) ⇌ 24 H+ + Isoheptadecanoyllipoteichoic acid (n=24), linked, N-acetyl-D-glucosamine + 24 UDP | cytosol | 2.7.8.- | ECOD_RS13270 | -
UDP-N-acetylenolpyruvoylglucosamine reductase | H+ + NADPH + UDP-N-acetyl-3-O-(1-carboxyvinyl)-D-glucosamine → NADP+ + UDP-N-acetylmuramate | cytosol | 1.1.1.158 | ECOD_RS14255 | -
UDP-N-acetylmuramoyl-L-alanine synthetase | L-alanine + ATP + UDP-N-acetylmuramate → ADP + H+ + phosphate + UDP-N-acetylmuramoyl-L-alanine | cytosol | 6.3.2.8 | ECOD_RS16785 | -
UDP-N-acetylmuramoyl-L-alanyl-D-glutamate synthetase | ATP + D-Glutamate + UDP-N-acetylmuramoyl-L-alanine → ADP + H+ + phosphate + UDP-N-acetylmuramoyl-L-alanyl-D-glutamate | cytosol | 6.3.2.9 | ECOD_RS16770 | -
UDP-N-acetylmuramoyl-L-alanyl-D-glutamyl-meso-2,6-diaminopimelate synthetase | meso-2,6-Diaminoheptanedioate + ATP + UDP-N-acetylmuramoyl-L-alanyl-D-glutamate → ADP + H+ + phosphate + UDP-N-acetylmuramoyl-L-alanyl-D-gamma-glutamyl-meso-2,6-diaminopimelate | cytosol | 6.3.2.13 | ECOD_RS16755 | -
UDP-N-acetylmuramoyl-L-alanyl-D-glutamyl-meso-2,6-diaminopimeloyl-D-alanyl-D-alanine synthetase | D-Alanyl-D-alanine + ATP + UDP-N-acetylmuramoyl-L-alanyl-D-gamma-glutamyl-meso-2,6-diaminopimelate → ADP + H+ + phosphate + UDP-N-acetylmuramoyl-L-alanyl-D-glutamyl-meso-2,6-diaminopimeloyl-D-alanyl-D-alanine | cytosol | 6.3.2.15 | - | -
phospho-N-acetylmuramoyl-pentapeptide-transferase (meso-2,6-diaminopimelate) | Undecaprenyl phosphate + UDP-N-acetylmuramoyl-L-alanyl-D-glutamyl-meso-2,6-diaminopimeloyl-D-alanyl-D-alanine → Undecaprenyl-diphospho-N-acetylmuramoyl-L-alanyl-D-glutamyl-meso-2,6-diaminopimeloyl-D-alanyl-D-alanine + UMP | cytosol | 2.7.8.13 | ECOD_RS16765 | -
UDP-N-acetylglucosamine-N-acetylmuramyl-(pentapeptide)pyrophosphoryl-undecaprenol N-acetylglucosamine transferase | UDP-N-acetyl-alpha-D-glucosamine(2-) + Undecaprenyl-diphospho-N-acetylmuramoyl-L-alanyl-D-glutamyl-meso-2,6-diaminopimeloyl-D-alanyl-D-alanine → H+ + Undecaprenyl-diphospho-N-acetylmuramoyl-(N-acetylglucosamine)-L-ala-D-glu-meso-2,6-diaminopimeloyl-D-ala-D-ala + UDP | cytosol | 2.4.1.227 | ECOD_RS16780 | -
glutamine synthetase (uaagmda) | ATP + Ammonium + Undecaprenyl-diphospho-N-acetylmuramoyl-(N-acetylglucosamine)-L-ala-D-glu-meso-2,6-diaminopimeloyl-D-ala-D-ala → ADP + H+ + phosphate + Undecaprenyl-diphospho-N-acetylmuramoyl-(N-acetylglucosamine)-L-alanyl-D-glutaminyl-meso-2,6-diaminopimeloyl-D-alanyl-D-alanine | cytosol | 6.3.1.2 | ECOD_RS13705 | -
Peptidoglycan subunit synthesis | Peptidoglycan polymer (n-1 subunits) + H+ + Undecaprenyl-diphospho-N-acetylmuramoyl-(N-acetylglucosamine)-L-ala-D-glu-meso-2,6-diaminopimeloyl-D-ala-D-ala → Peptidoglycan polymer (n subunits) + CO2 + Undecaprenyl diphosphate | cytosol | - | ECOD_RS11065 or ECOD_RS17060 | -
undecaprenyl-diphosphatase | H2O + Undecaprenyl diphosphate → H+ + phosphate + Undecaprenyl phosphate | cytosol | 3.6.1.27 | ECOD_RS05120 | -
UDP-N-acetylglucosamine:undecaprenylphosphate N-acetylglucosamine -1-phosphate transferase | UDP-N-acetyl-alpha-D-glucosamine(2-) + Undecaprenyl phosphate → UMP + Undecaprenyl diphospho N-acetyl-glucosamine | cytosol | 2.7.8.33 | ECOD_RS13270 | -
phospho-N-acetylmuramoyl-pentapeptide-transferase (gamma-glutamate) | UDP-N-acetylmuramoyl-L-alanyl-gamma-D-glutamyl-L-lysyl-D-alanyl-D-alanine + Undecaprenyl phosphate → Undecaprenyl-diphospho-N-acetylmuramoyl-L-alanyl-gamma-D-glutamyl-L-lysyl-D-alanyl-D-alanine + UMP | cytosol | 2.7.8.13 | ECOD_RS16765 | -
UDP-N-acetylglucosamine-N-acetylmuramyl-(pentapeptide)pyrophosphoryl-undecaprenol N-acetylglucosamine transferase | Undecaprenyl-diphospho-N-acetylmuramoyl-L-alanyl-gamma-D-glutamyl-L-lysyl-D-alanyl-D-alanine + UDP-N-acetyl-alpha-D-glucosamine(2-) → H+ + Undecaprenyl-diphospho-N-acetylmuramoyl-(N-acetylglucosamine)-L-alanyl-gamma-D-glutamyl-L-lysyl-D-alanyl-D-alanine + UDP | cytosol | 2.4.1.227 | ECOD_RS16780 | -
glutamine synthetase (uaaGgla) | ATP + Ammonium + Undecaprenyl-diphospho-N-acetylmuramoyl-(N-acetylglucosamine)-L-alanyl-gamma-D-glutamyl-L-lysyl-D-alanyl-D-alanine → ADP + H+ + phosphate + Undecaprenyl-diphospho-N-acetylmuramoyl-(N-acetylglucosamine)-L-alanyl-D-isoglutaminyl-L-lysyl-D-alanyl-D-alanine | cytosol | 6.3.1.2 | ECOD_RS13705 | -
Undecaprenyl diphosphate synthase | Farnesyl diphosphate + 8 Isopentenyl diphosphate → 8 Diphosphate + Undecaprenyl diphosphate | cytosol | 2.5.1.31 | ECOD_RS17175 | -
URFGTT | 2-Octaprenyl-6-methoxy-1,4-benzoquinone + S-Adenosyl-L-methionine → 2-Octaprenyl-3-methyl-6-methoxy-1,4-benzoquinone + S-Adenosyl-L-homocysteine + H+ | cytosol | 2.1.1.- | 941435.3.2508_13.peg | -

Genes: ECOD_RS13270, ECOD_RS08035, ECOD_RS08040, 941435.3.2602_5_4.peg, ECOD_RS13705, ECOD_RS14635, ECOD_RS05110, ECOD_RS08465, ECOD_RS16765, ECOD_RS11065, ECOD_RS17060, 941435.3.4540_3.peg, ECOD_RS13300, ECOD_RS13305, ECOD_RS16755, ECOD_RS16780, ECOD_RS16770, ECOD_RS16785, ECOD_RS14255, ECOD_RS05120, ECOD_RS17175, 941435.3.2508_13.peg

Subsystem: Cell wall biosynthesis